One subsystem of Pantoea.dispersa_3_model (LanCong07/maize), a genome-scale metabolic model of Pantoea dispersa: 6 reactions and 1 gene.
The model file names no subsystems; reactions are grouped by the subsystem or pathway that their identifiers have in BiGG, VMH, KEGG or MetaCyc, so a group may be only a fragment of its pathway.

- N-Acetyl-D-mannosamine + H2O + Phosphoenolpyruvate ⇌ N-Acetylneuraminate + Phosphate in the cytosol. N-Acetylneuraminate pyruvate-lyase (EC 2.5.1.56), no gene assigned.
- 2 Undecaprenyl-diphospho-N-acetylmuramoyl-(N-acetylglucosamine)-L-ala-D-glu-meso-2,6-diaminopimeloyl-D-ala-D-ala [cytosol] → 2 H+ [cytosol] + Two linked disacharide pentapeptide murein units (uncrosslinked, middle of chain) [periplasm] + 2 Undecaprenyl diphosphate [cytosol]. Murein polymerizing transglycosylase, encoded by bin2_fa_17.
- Two linked disacharide pentapeptide murein units (uncrosslinked, middle of chain) → D-Alanine + Two disacharide linked murein units, pentapeptide crosslinked tetrapeptide (A2pm->D-ala) (middle of chain) in the periplasm. Murein crosslinking transpeptidase 1A:(A2pm->D-ala) (periplasm), encoded by bin2_fa_17.
- H2O + Two disacharide linked murein units, pentapeptide crosslinked tetrapeptide (A2pm->D-ala) (middle of chain) → D-Alanyl-D-alanine + Two disacharide linked murein units, tripeptide crosslinked tetrapeptide (A2pm->D-ala) (middle of chain) in the periplasm. Murein L,D-carboxypeptidase (murein5px4p) (periplasm) (EC 3.4.17.13), no gene assigned.
- Two linked disacharide pentapeptide murein units (uncrosslinked, middle of chain) → D-Alanyl-D-alanine + Two disacharide linked murein units, pentapeptide corsslinked tripeptide (A2pm->A2pm) (middle of chain) in the periplasm. Murein crosslinking transpeptidase 1B:(A2pm->A2pm) (periplasm), encoded by bin2_fa_17.
- H2O + Two disacharide linked murein units, pentapeptide corsslinked tripeptide (A2pm->A2pm) (middle of chain) → D-Alanyl-D-alanine + Two disacharide linked murein units, tripeptide crosslinked tripeptide (A2pm->A2pm) (middle of chain) in the periplasm. Murein L,D-carboxypeptidase (murein5px3p) (periplasm) (EC 3.4.17.13), no gene assigned.

Subsystem: Murein Biosynthesis